Stanieria-Cyanosphaera (paromita98/RECONSTRUCTION-OF-GENOME-SCALE-METABOLIC-MODEL): muropeptide degradation
Organism: Stanieria cyanosphaera
17 reactions and 2 genes.

1. L-cysteinylglycine dipeptidase, EC 3.4.11.1, 3.4.1.1
   H2O + Cys-Gly => Glycine + L-Cysteine  (cytosol)
   Genes: NC_019748_1_584041_582575

2. Nalpha-(beta-alanyl)-L-histidine hydrolase, EC 3.4.13.18
   H2O + Carnosine <=> beta-Alanine + L-Histidine  (cytosol)
   Genes: NC_019748_1_583993_582563

3. alpha-Aminobutyryl histidine hydrolase, EC 3.4.13.18
   H2O + Homocarnosine <=> L-Histidine + GABA  (cytosol)
   Genes: NC_019748_1_583993_582563

4. L-alanyl-gamma-L-glutamate peptidase, EC 3.4.13.18
   H2O + L-alanine-L-glutamate <=> L-Glutamate + L-Alanine  (cytosol)
   Genes: NC_019748_1_583993_582563

5. murein L,D-carboxypeptidase (murein5px4p) (periplasm), EC 3.4.17.13
   H2O + two disacharide linked murein units, pentapeptide crosslinked tetrapeptide (A2pm->D-ala) (middle of chain) <=> Ala-Ala + two disacharide linked murein units, tripeptide crosslinked tetrapeptide (A2pm->D-ala) (middle of chain)  (cytosol)

6. murein L,D-carboxypeptidase (murein5p5p) (periplasm), EC 3.4.17.13
   H2O + two linked disacharide pentapeptide murein units (uncrosslinked, middle of chain) <=> Ala-Ala + two linked disacharide pentapeptide and tripeptide murein units (uncrosslinked, middle of chain)  (cytosol)

7. murein L,D-carboxypeptidase (murein4p4p) (periplasm), EC 3.4.17.13
   H2O + two linked disacharide tetrapeptide murein units (uncrosslinked, middle of chain) <=> D-Alanine + two linked disacharide tetrapeptide and tripeptide murein units (uncrosslinked, middle of chain)  (cytosol)

8. murein L,D-carboxypeptidase (murein4p3p) (periplasm), EC 3.4.17.13
   H2O + two linked disacharide tetrapeptide and tripeptide murein units (uncrosslinked, middle of chain) <=> D-Alanine + two linked disacharide tripeptide murein units (uncrosslinked, middle of chain)  (cytosol)

9. murein L,D-carboxypeptidase (murein5px3p) (periplasm), EC 3.4.17.13
   H2O + two disacharide linked murein units, pentapeptide corsslinked tripeptide (A2pm->A2pm) (middle of chain) => Ala-Ala + two disacharide linked murein units, tripeptide crosslinked tripeptide (A2pm->A2pm) (middle of chain)  (cytosol)

10. aminopeptidase, EC 3.4.13.18
   H2O + ala-L-asp-L => L-Alanine + L-Aspartate  (cytosol)
   Genes: NC_019748_1_583993_582563

11. aminopeptidase, EC 3.4.13.18
   H2O + Gly-Met => L-Methionine + Glycine  (cytosol)
   Genes: NC_019748_1_583993_582563

12. aminopeptidase, EC 3.4.13.18
   H2O + gly-asp-L => L-Aspartate + Glycine  (cytosol)
   Genes: NC_019748_1_583993_582563

13. aminopeptidase, EC 3.4.13.18
   H2O + Ala-Gln => L-Glutamine + L-Alanine  (cytosol)
   Genes: NC_019748_1_583993_582563

14. aminopeptidase, EC 3.4.13.18
   H2O + L-alanylglycine => L-Alanine + Glycine  (cytosol)
   Genes: NC_019748_1_583993_582563

15. aminopeptidase, EC 3.4.13.18
   H2O + Ala-His => L-Alanine + L-Histidine  (cytosol)
   Genes: NC_019748_1_583993_582563

16. aminopeptidase, EC 3.4.13.18
   H2O + Ala-Leu => L-Alanine + L-Leucine  (cytosol)
   Genes: NC_019748_1_583993_582563

17. aminopeptidase, EC 3.4.13.18
   H2O + Gly-Gln => L-Glutamine + Glycine  (cytosol)
   Genes: NC_019748_1_583993_582563

Genes: NC_019748_1_584041_582575, NC_019748_1_583993_582563